One subsystem of 382_genome (pavan-kumar-s/community_modelling), a genome-scale metabolic model of an organism or community that the file does not name: 3 reactions and 7 genes.

1. Pyruvaldehyde:NAD+ oxidoreductase, EC 1.2.1.22
   H2O + NAD + 2-Oxopropanal → 2 H+ + Pyruvate + NADH  (cytosol)
   Genes: NODE_1_16420_17856 or NODE_1_1273578_1275023 or NODE_1_39942_41363 or NODE_1_2304621_2303086 or NODE_1_3634426_3632957 or NODE_1_124058_122715

2. L-Fuculose-1-phosphate lactaldehyde-lyase, EC 4.1.2.17
   L-Fuculose1-phosphate ⇌ Glycerone-phosphate + L-Lactaldehyde  (cytosol)
   Genes: NODE_1_1348792_1349406

3. (S)-lactaldehyde:NAD+ oxidoreductase, EC 1.2.1.21
   H2O + NAD + L-Lactaldehyde → 2 H+ + NADH + L-Lactate  (cytosol)
   Genes: NODE_1_16420_17856 or NODE_1_1273578_1275023 or NODE_1_39942_41363 or NODE_1_2304621_2303086 or NODE_1_3634426_3632957 or NODE_1_124058_122715

Subsystem: lactate biosynthesis (archaea)